KBase model GCF_000022605.2: Thiamine metabolism
Organism: Blattabacterium sp. (Blattella germanica) str. Bge
4 reactions.
The model file names no subsystems; reactions are grouped by the subsystem or pathway that their identifiers have in BiGG, VMH, KEGG or MetaCyc, so a group may be only a fragment of its pathway.

- ATP + H+ + 4-Amino-5-phosphomethyl-2-methylpyrimidine -> ADP + 4-Amino-2-methyl-5-diphosphomethylpyrimidine in the cytosol. ATP:4-amino-2-methyl-5-phosphomethylpyrimidine phosphotransferase (EC 2.7.4.7), no gene assigned.
- 4-Methyl-5--2-phosphoethyl-thiazole + 4-Amino-2-methyl-5-diphosphomethylpyrimidine -> PPi + Thiamine phosphate in the cytosol. 2-methyl-4-amino-5-hydroxymethylpyrimidine-diphosphate:4-methyl-5-(2-phosphoethyl)-thiazole 2-methyl-4-aminopyridine-5-methenyltransferase (EC 2.5.1.3), no gene assigned.
- ATP + H+ + Thiamine phosphate -> ADP + TPP in the cytosol. ATP:thiamin-phosphate phosphotransferase (EC 2.7.4.16), no gene assigned.
- Pyruvate + H+ + Glyceraldehyde3-phosphate -> CO2 + 1-deoxy-D-xylulose5-phosphate in the cytosol. 1-Deoxy-D-xylulose-5-phosphate pyruvate-lyase (carboxylating) (EC 2.2.1.7), no gene assigned.